A KEGG organism pathway
Organism: Zymomonas mobilis subsp. mobilis ZM4 (Prokaryotes > Bacteria > Alphaproteobacteria > Zymomonas)
Projected from a reference pathway through KEGG orthologs, so not all of it need apply to this organism.

[Reaction sequence 1]
Step 1: L-Aspartate => 4-Phospho-L-aspartate. ATP + L-Aspartate <=> ADP + 4-Phospho-L-aspartate (R00480, EC 2.7.2.4). Catalysed by aspartate kinase: ZMO1653.
Step 2: 4-Phospho-L-aspartate => L-Aspartate 4-semialdehyde. L-Aspartate 4-semialdehyde + Orthophosphate + NADP+ <=> 4-Phospho-L-aspartate + NADPH + H+ (R02291, EC 1.2.1.11). Catalysed by aspartate-semialdehyde dehydrogenase: ZMO1407.
Step 3: L-Aspartate 4-semialdehyde <=> L-Homoserine. L-Homoserine + NAD+ <=> L-Aspartate 4-semialdehyde + NADH + H+ (R01773, EC 1.1.1.3). Catalysed by homoserine dehydrogenase: ZMO0483. Alternatively: L-Homoserine + NADP+ <=> L-Aspartate 4-semialdehyde + NADPH + H+ (R01775, EC 1.1.1.3). Catalysed by homoserine dehydrogenase: ZMO0483.
Step 4: L-Homoserine => O-Phospho-L-homoserine. ATP + L-Homoserine <=> ADP + O-Phospho-L-homoserine (R01771, EC 2.7.1.39). Catalysed by homoserine kinase type II: ZMO1600.
Step 5: O-Phospho-L-homoserine => L-Threonine. O-Phospho-L-homoserine + H2O <=> L-Threonine + Orthophosphate (R01466, EC 4.2.3.1). Catalysed by threonine synthase: ZMO1891.

[Reaction sequence 2]
Step 1: 3-Phospho-D-glycerate <=> 3-Phosphonooxypyruvate. 3-Phospho-D-glycerate + NAD+ <=> 3-Phosphonooxypyruvate + NADH + H+ (R01513, EC 1.1.1.95). Catalysed by D-3-phosphoglycerate dehydrogenase / 2-oxoglutarate reductase: ZMO1685.
Step 2: 3-Phosphonooxypyruvate <=> O-Phospho-L-serine. O-Phospho-L-serine + 2-Oxoglutarate <=> 3-Phosphonooxypyruvate + L-Glutamate (R04173, EC 2.6.1.52). Catalysed by phosphoserine aminotransferase: ZMO1684.
Step 3: O-Phospho-L-serine => L-Serine. O-Phospho-L-serine + H2O <=> L-Serine + Orthophosphate (R00582, EC 3.1.3.3). Catalysed by phosphoserine phosphatase: ZMO1137.

[Further reactions]
Glycine <=> L-Serine. 5,10-Methylenetetrahydrofolate + Glycine + H2O <=> Tetrahydrofolate + L-Serine (R00945, EC 2.1.2.1). Catalysed by glycine hydroxymethyltransferase: ZMO1201.
L-Serine => Pyruvate. L-Serine <=> Pyruvate + Ammonia (R00220, EC 4.3.1.17, 4.3.1.19). Catalysed by L-serine dehydratase: ZMO0189; threonine dehydratase: ZMO1275.
Dihydrolipoylprotein => Lipoylprotein. Dihydrolipoylprotein + NAD+ <=> Lipoylprotein + NADH + H+ (R03815, EC 1.8.1.4). Catalysed by dihydrolipoyl dehydrogenase: ZMO0512.
L-Threonine <=> Glycine. L-Threonine <=> Glycine + Acetaldehyde (R00751, EC 4.1.2.48). Catalysed by threonine aldolase: ZMO1347.
Glycine => 5-Aminolevulinate. Succinyl-CoA + Glycine <=> 5-Aminolevulinate + CoA + CO2 (R00830, EC 2.3.1.37). Catalysed by 5-aminolevulinate synthase: ZMO1198.
Glycine <=> L-Allothreonine. L-Allothreonine <=> Glycine + Acetaldehyde (R06171, EC 4.1.2.48). Catalysed by threonine aldolase: ZMO1347.
L-Threonine => 2-Oxobutanoate. L-Threonine <=> 2-Oxobutanoate + Ammonia (R00996, EC 4.3.1.19). Catalysed by threonine dehydratase: ZMO1275.
L-Serine => Phosphatidylserine. CDP-diacylglycerol + L-Serine <=> CMP + Phosphatidylserine (R01800, EC 2.7.8.8). Catalysed by CDP-diacylglycerol---serine O-phosphatidyltransferase: ZMO1159.
L-Serine => L-Tryptophan. L-Serine + Indoleglycerol phosphate <=> L-Tryptophan + D-Glyceraldehyde 3-phosphate + H2O (R02722, EC 4.2.1.20). Catalysed by tryptophan synthase alpha chain: ZMO0584; tryptophan synthase beta chain: ZMO0585.
D-Glycerate <=> Hydroxypyruvate. D-Glycerate + NAD+ <=> Hydroxypyruvate + NADH + H+ (R01388, EC 1.1.1.81). Catalysed by glyoxylate/hydroxypyruvate reductase: ZMO1883.
D-Glycerate <=> Hydroxypyruvate. D-Glycerate + NADP+ <=> Hydroxypyruvate + NADPH + H+ (R01392, EC 1.1.1.79, 1.1.1.81). Catalysed by glyoxylate/hydroxypyruvate reductase: ZMO1883.
D-Glycerate => 2-Phospho-D-glycerate. D-Glycerate + ATP <=> 2-Phospho-D-glycerate + ADP (R08572, EC 2.7.1.165). Catalysed by glycerate 2-kinase: ZMO0059.
2-Phospho-D-glycerate <=> 3-Phospho-D-glycerate (R01518, EC 5.4.2.11). Catalysed by 2,3-bisphosphoglycerate-dependent phosphoglycerate mutase: ZMO1240.

The pathway described above: Glycine, serine and threonine metabolism - Zymomonas mobilis subsp. mobilis ZM4
KEGG pathway zmo00260
Class: Metabolism > Amino acid metabolism

[Modules complete in this genome]
Serine biosynthesis, glycerate-3P => serine (M00020)
Threonine biosynthesis, aspartate => homoserine => threonine (M00018)
